A KEGG organism pathway
Organism: Empedobacter haloabium (Prokaryotes > Bacteria > Betaproteobacteria > unclassified Telluria group) (part 3 of 3)
Genes are placed on KEGG's reference pathway by orthology. The organism may not use every step.

## Further reactions
  L-Proline <=> (S)-1-Pyrroline-5-carboxylate. L-Proline + Quinone <=> (S)-1-Pyrroline-5-carboxylate + Hydroquinone (R01253, EC 1.5.5.2). Catalysed by RHH-type transcriptional regulator, proline utilization regulon repressor / proline dehydrogenase / delta 1-pyrroline-5-carboxylate dehydrogenase: putA (E7V67_027270).
  ATP + Glycerol <=> ADP + sn-Glycerol 3-phosphate (R00847, EC 2.7.1.30). Catalysed by glycerol kinase: glpK (E7V67_022570).
  Links 1-Acylglycerol and Glycerol. 1-Acylglycerol + H2O <=> Glycerol + Fatty acid (R01351, EC 3.1.1.23). Catalysed by acylglycerol lipase: E7V67_003160.
  Links D-Glyceraldehyde and D-Glycerate. D-Glyceraldehyde + NAD+ + H2O <=> D-Glycerate + NADH + H+ (R01752, EC 1.2.1.3). Catalysed by aldehyde dehydrogenase (NAD+): E7V67_004620, E7V67_022275.
  CDP-diacylglycerol <=> Phosphatidylserine. CDP-diacylglycerol + L-Serine <=> CMP + Phosphatidylserine (R01800, EC 2.7.8.8). Catalysed by CDP-diacylglycerol---serine O-phosphatidyltransferase: pssA (E7V67_018455), pssA (E7V67_025390).
  Phosphatidylserine <=> Phosphatidylethanolamine. Phosphatidylserine <=> Phosphatidylethanolamine + CO2 (R02055, EC 4.1.1.65). Catalysed by phosphatidylserine decarboxylase: asd (E7V67_010780).
  Phosphatidate <=> CDP-diacylglycerol. CTP + Phosphatidate <=> Diphosphate + CDP-diacylglycerol (R01799, EC 2.7.7.41). Catalysed by phosphatidate cytidylyltransferase: E7V67_015405.
  Phosphatidate <=> 1-Acyl-sn-glycerol 3-phosphate. Phosphatidate + CoA <=> 1-Acyl-sn-glycerol 3-phosphate + Acyl-CoA (R02241, EC 2.3.1.51). Catalysed by 1-acyl-sn-glycerol-3-phosphate acyltransferase: E7V67_002845, E7V67_002910.
  Phosphatidylcholine <=> 1,2-Diacyl-sn-glycerol. Phosphatidylcholine + H2O <=> 1,2-Diacyl-sn-glycerol + Choline phosphate (R01312, EC 3.1.4.3). Catalysed by phospholipase C: E7V67_000725.
  1,2-Diacyl-sn-glycerol <=> Phosphatidate. ATP + 1,2-Diacyl-sn-glycerol <=> ADP + Phosphatidate (R02240, EC 2.7.1.107). Catalysed by diacylglycerol kinase (ATP): E7V67_020965.
  Phosphatidylcholine <=> (9Z,12Z,15Z)-Octadecatrienoic acid. Phosphatidylcholine + H2O <=> 1-Acyl-sn-glycero-3-phosphocholine + (9Z,12Z,15Z)-Octadecatrienoic acid (R07859, EC 3.1.1.4). Catalysed by phospholipase A1/A2: E7V67_012990.
  Phosphatidylcholine <=> (9Z,12Z,15Z)-Octadecatrienoic acid. Phosphatidylcholine + H2O <=> 2-Acyl-sn-glycero-3-phosphocholine + (9Z,12Z,15Z)-Octadecatrienoic acid (R07860, EC 3.1.1.32). Catalysed by phospholipase A1/A2: E7V67_012990.
  Phosphatidylethanolamine <=> 1,2-Diacyl-sn-glycerol. Phosphatidylethanolamine + H2O <=> 1,2-Diacyl-sn-glycerol + Ethanolamine phosphate (R02052, EC 3.1.4.3). Catalysed by phospholipase C: E7V67_000725.
  ADP <=> ATP. ATP + NDP <=> ADP + Nucleoside triphosphate (R00331, EC 2.7.4.6). Catalysed by nucleoside-diphosphate kinase: ndk (E7V67_018945).
  L-Glutamate 5-semialdehyde <=> L-Glutamyl 5-phosphate. L-Glutamate 5-semialdehyde + Orthophosphate + NADP+ <=> L-Glutamyl 5-phosphate + NADPH + H+ (R03313, EC 1.2.1.41). Catalysed by glutamate-5-semialdehyde dehydrogenase: E7V67_000875.
  N-Acetyl-L-glutamate 5-semialdehyde <=> N-Acetyl-L-glutamate 5-phosphate. N-Acetyl-L-glutamate 5-semialdehyde + Orthophosphate + NADP+ <=> N-Acetyl-L-glutamate 5-phosphate + NADPH + H+ (R03443, EC 1.2.1.38). Catalysed by N-acetyl-gamma-glutamyl-phosphate reductase: argC (E7V67_003420).
  S-Adenosylmethioninamine + Putrescine <=> Spermidine. S-Adenosylmethioninamine + Putrescine <=> 5'-Methylthioadenosine + Spermidine (R01920, EC 2.5.1.16). Catalysed by spermidine synthase: E7V67_008850, E7V67_027460.
  sn-Glycerol 3-phosphate <=> Glycerone phosphate. sn-Glycerol 3-phosphate + NAD+ <=> Glycerone phosphate + NADH + H+ (R00842, EC 1.1.1.94). Catalysed by glycerol-3-phosphate dehydrogenase (NAD(P)+): E7V67_025085.
  sn-Glycerol 3-phosphate <=> Glycerone phosphate. sn-Glycerol 3-phosphate + NADP+ <=> Glycerone phosphate + NADPH + H+ (R00844, EC 1.1.1.94). Catalysed by glycerol-3-phosphate dehydrogenase (NAD(P)+): E7V67_025085.
  sn-Glycerol 3-phosphate <=> Glycerone phosphate. sn-Glycerol 3-phosphate + FAD <=> Glycerone phosphate + FADH2 (R00848, EC 1.1.5.3). Catalysed by glycerol-3-phosphate dehydrogenase: glpD (E7V67_012150), E7V67_017745, glpD (E7V67_022605).
  sn-Glycerol 3-phosphate <=> 1-Acyl-sn-glycerol 3-phosphate. Acyl phosphate + sn-Glycerol 3-phosphate <=> 1-Acyl-sn-glycerol 3-phosphate + Orthophosphate (R12241, EC 2.3.1.275). Catalysed by acyl phosphate:glycerol-3-phosphate acyltransferase: plsY (E7V67_022735).
  D-Ribulose 5-phosphate <=> D-Xylulose 5-phosphate (R01529, EC 5.1.3.1). Catalysed by ribulose-phosphate 3-epimerase: rpe (E7V67_023105).
  2-Polyprenyl-6-methoxyphenol <=> 2-Polyprenyl-6-methoxy-1,4-benzoquinone. 2-Polyprenyl-6-methoxyphenol + Oxygen <=> 2-Polyprenyl-6-methoxy-1,4-benzoquinone + H2O (R08773, EC 1.14.13.-). Catalysed by 2-octaprenyl-6-methoxyphenol hydroxylase: E7V67_000735.
  2-Polyprenyl-6-methoxy-1,4-benzoquinone <=> 2-Polyprenyl-3-methyl-6-methoxy-1,4-benzoquinone. 2-Polyprenyl-6-methoxy-1,4-benzoquinone + S-Adenosyl-L-methionine <=> 2-Polyprenyl-3-methyl-6-methoxy-1,4-benzoquinone + S-Adenosyl-L-homocysteine (R08774). Catalysed by demethylmenaquinone methyltransferase / 2-methoxy-6-polyprenyl-1,4-benzoquinol methylase: ubiE.
  2-Polyprenyl-3-methyl-6-methoxy-1,4-benzoquinone <=> 2-Polyprenyl-3-methyl-5-hydroxy-6-methoxy-1,4-benzoquinone. 2-Polyprenyl-3-methyl-6-methoxy-1,4-benzoquinone + Reduced acceptor + Oxygen <=> 2-Polyprenyl-3-methyl-5-hydroxy-6-methoxy-1,4-benzoquinone + Acceptor + H2O (R08775, EC 1.14.13.-). Catalysed by 3-demethoxyubiquinol 3-hydroxylase: coq7.
  D-Fructose 6-phosphate <=> D-Fructose 1,6-bisphosphate. ATP + D-Fructose 6-phosphate <=> ADP + D-Fructose 1,6-bisphosphate (R00756, EC 2.7.1.11). Catalysed by ATP-dependent phosphofructokinase / diphosphate-dependent phosphofructokinase: E7V67_001425, E7V67_014810.
  D-Fructose 1,6-bisphosphate <=> Glycerone phosphate + D-Glyceraldehyde 3-phosphate (R01068, EC 4.1.2.13). Catalysed by fructose-bisphosphate aldolase, class II: fba (E7V67_001665).
  D-Glyceraldehyde 3-phosphate <=> Glycerone phosphate (R01015, EC 5.3.1.1). Catalysed by triosephosphate isomerase (TIM): tpiA (E7V67_018320).
  D-Glyceraldehyde 3-phosphate <=> 3-Phospho-D-glyceroyl phosphate. D-Glyceraldehyde 3-phosphate + Orthophosphate + NAD+ <=> 3-Phospho-D-glyceroyl phosphate + NADH + H+ (R01061, EC 1.2.1.12). Catalysed by glyceraldehyde 3-phosphate dehydrogenase (phosphorylating): gap (E7V67_005135).
  D-Glyceraldehyde 3-phosphate + D-Fructose 6-phosphate <=> D-Erythrose 4-phosphate + D-Xylulose 5-phosphate. D-Fructose 6-phosphate + D-Glyceraldehyde 3-phosphate <=> D-Erythrose 4-phosphate + D-Xylulose 5-phosphate (R01067, EC 2.2.1.1). Catalysed by transketolase: tkt (E7V67_005130).
  D-Glyceraldehyde 3-phosphate + Sedoheptulose 7-phosphate <=> D-Xylulose 5-phosphate + D-Ribose 5-phosphate. Sedoheptulose 7-phosphate + D-Glyceraldehyde 3-phosphate <=> D-Ribose 5-phosphate + D-Xylulose 5-phosphate (R01641, EC 2.2.1.1). Catalysed by transketolase: tkt.
  D-Ribose 5-phosphate <=> 5-Phospho-alpha-D-ribose 1-diphosphate. ATP + D-Ribose 5-phosphate <=> AMP + 5-Phospho-alpha-D-ribose 1-diphosphate (R01049, EC 2.7.6.1). Catalysed by ribose-phosphate pyrophosphokinase: E7V67_024135.
  D-Ribose 5-phosphate <=> D-Ribulose 5-phosphate (R01056, EC 5.3.1.6). Catalysed by ribose 5-phosphate isomerase A: rpiA (E7V67_020170).
  D-Glyceraldehyde 3-phosphate + Sedoheptulose 7-phosphate <=> D-Erythrose 4-phosphate + D-Fructose 6-phosphate. Sedoheptulose 7-phosphate + D-Glyceraldehyde 3-phosphate <=> D-Erythrose 4-phosphate + D-Fructose 6-phosphate (R08575, EC 2.2.1.2). Catalysed by transaldolase: tal (E7V67_020355).
  D-Fructose 6-phosphate <=> D-Fructose 1,6-bisphosphate. D-Fructose 1,6-bisphosphate + H2O <=> D-Fructose 6-phosphate + Orthophosphate (R00762, EC 3.1.3.11). Catalysed by fructose-1,6-bisphosphatase I: E7V67_021800.
  D-Fructose 6-phosphate <=> D-Fructose 1,6-bisphosphate. Diphosphate + D-Fructose 6-phosphate <=> Orthophosphate + D-Fructose 1,6-bisphosphate (R00764, EC 2.7.1.90). Catalysed by ATP-dependent phosphofructokinase / diphosphate-dependent phosphofructokinase: E7V67_001425, E7V67_014810.
  L-2-Aminoadipate <=> 2-Oxoadipate. L-2-Aminoadipate + 2-Oxoglutarate <=> 2-Oxoadipate + L-Glutamate (R01939, EC 2.6.1.39). Catalysed by 2-aminoadipate transaminase: E7V67_017730.
  2-Oxoadipate <=> Glutaryl-CoA. 2-Oxoadipate + CoA + NAD+ <=> Glutaryl-CoA + CO2 + NADH + H+ (R01933, EC 1.2.1.-). Catalysed by dihydrolipoyl dehydrogenase: lpdA, E7V67_026175; 2-oxoglutarate dehydrogenase E2 component (dihydrolipoamide succinyltransferase): odhB.
  Glutaryl-CoA <=> Crotonoyl-CoA. Glutaryl-CoA + Electron-transferring flavoprotein <=> Crotonoyl-CoA + Reduced electron-transferring flavoprotein + CO2 (R02488, EC 1.3.8.6). Catalysed by glutaryl-CoA dehydrogenase: E7V67_001705.
  Indole <=> L-Tryptophan. L-Serine + Indole <=> L-Tryptophan + H2O (R00674, EC 4.2.1.20). Catalysed by tryptophan synthase alpha chain: trpA; tryptophan synthase beta chain: trpB.
  S-Adenosyl-L-methionine <=> S-Adenosylmethioninamine. S-Adenosyl-L-methionine + H+ <=> S-Adenosylmethioninamine + CO2 (R00178, EC 4.1.1.50). Catalysed by S-adenosylmethionine decarboxylase: speD (E7V67_027435).
  L-Arginine <=> Agmatine. L-Arginine <=> Agmatine + CO2 (R00566, EC 4.1.1.19). Catalysed by arginine decarboxylase: E7V67_012365.
  Prephenate <=> 3-(4-Hydroxyphenyl)pyruvate. Prephenate + NAD+ <=> 3-(4-Hydroxyphenyl)pyruvate + CO2 + NADH + H+ (R01728, EC 1.3.1.12). Catalysed by prephenate dehydrogenase: E7V67_006400.
  Isocitrate <=> Oxalosuccinate. Isocitrate + NADP+ <=> Oxalosuccinate + NADPH + H+ (R01899, EC 1.1.1.42). Catalysed by isocitrate dehydrogenase: E7V67_007020, icd (E7V67_007030).
  Oxalosuccinate <=> 2-Oxoglutarate. Oxalosuccinate <=> 2-Oxoglutarate + CO2 (R00268, EC 1.1.1.42). Catalysed by isocitrate dehydrogenase: E7V67_007020, icd.
  (S)-Malate <=> Fumarate. (S)-Malate <=> Fumarate + H2O (R01082, EC 4.2.1.2). Catalysed by fumarate hydratase, class I: E7V67_005425; fumarate hydratase, class II: fumC (E7V67_006080).
  D-Glucose 1-phosphate <=> alpha-D-Glucose 6-phosphate (R00959, EC 5.4.2.2). Catalysed by phosphoglucomutase: E7V67_021490; phosphomannomutase / phosphoglucomutase: E7V67_002885.
  alpha-D-Glucose 6-phosphate <=> beta-D-Glucose 6-phosphate (R02739, EC 5.1.3.15, 5.3.1.9). Catalysed by glucose-6-phosphate 1-epimerase: E7V67_022830; glucose-6-phosphate isomerase: pgi (E7V67_020270).
  beta-D-Glucose 6-phosphate <=> D-Glucono-1,5-lactone 6-phosphate. beta-D-Glucose 6-phosphate + NADP+ <=> D-Glucono-1,5-lactone 6-phosphate + NADPH + H+ (R02736, EC 1.1.1.363, 1.1.1.49). Catalysed by glucose-6-phosphate 1-dehydrogenase: zwf (E7V67_010120), zwf (E7V67_020280).
  beta-D-Glucose 6-phosphate <=> D-Glucono-1,5-lactone 6-phosphate. beta-D-Glucose 6-phosphate + NAD+ <=> D-Glucono-1,5-lactone 6-phosphate + NADH + H+ (R10907, EC 1.1.1.363). Catalysed by glucose-6-phosphate 1-dehydrogenase: zwf.
  alpha-D-Glucose 6-phosphate <=> beta-D-Fructose 6-phosphate (R02740, EC 5.3.1.9). Catalysed by glucose-6-phosphate isomerase: pgi.
  alpha-D-Glucose 6-phosphate <=> D-Fructose 6-phosphate (R13199, EC 5.3.1.9). Catalysed by glucose-6-phosphate isomerase: pgi.
  D-Glucose 1-phosphate <=> D-Glucose 6-phosphate (R08639, EC 5.4.2.2). Catalysed by phosphoglucomutase: E7V67_021490; phosphomannomutase / phosphoglucomutase: E7V67_002885.
  D-Glucose 6-phosphate <=> D-Glucose. ATP + D-Glucose <=> ADP + D-Glucose 6-phosphate (R00299, EC 2.7.1.2). Catalysed by glucokinase: E7V67_005230, E7V67_021460.
  D-Gluconic acid <=> 6-Phospho-D-gluconate. ATP + D-Gluconic acid <=> ADP + 6-Phospho-D-gluconate (R01737, EC 2.7.1.12). Catalysed by gluconokinase: E7V67_000325.
  D-Glucose 6-phosphate <=> D-Fructose 6-phosphate (R00771, EC 5.3.1.9). Catalysed by glucose-6-phosphate isomerase: pgi.
  1D-myo-Inositol 3-phosphate <=> myo-Inositol. 1D-myo-Inositol 3-phosphate + H2O <=> myo-Inositol + Orthophosphate (R01187, EC 3.1.3.25). Catalysed by myo-inositol-1(or 4)-monophosphatase: E7V67_008210.
  Starch <=> D-Glucose 1-phosphate. Starch + Orthophosphate <=> Amylose + D-Glucose 1-phosphate (R02111, EC 2.4.1.1). Catalysed by pullulanase: pulA (E7V67_021480).
  Starch <=> Maltose + Dextrin. Starch <=> Dextrin + Maltose (R02112, EC 3.2.1.1). Catalysed by alpha-amylase: E7V67_014780, E7V67_021485.
  Maltodextrin <=> Maltose. Maltodextrin + H2O <=> Maltose (R11262, EC 3.2.1.1). Catalysed by alpha-amylase: E7V67_014780, E7V67_021485.
  alpha,alpha-Trehalose <=> D-Glucose. alpha,alpha-Trehalose + Orthophosphate <=> D-Glucose + beta-D-Glucose 1-phosphate (R02727, EC 2.4.1.64). Catalysed by alpha,alpha-trehalose phosphorylase: E7V67_025370.
  L-Homoserine <=> O-Succinyl-L-homoserine. Succinyl-CoA + L-Homoserine <=> CoA + O-Succinyl-L-homoserine (R01777, EC 2.3.1.46). Catalysed by homoserine O-acetyltransferase/O-succinyltransferase: E7V67_003120; homoserine O-succinyltransferase/O-acetyltransferase: E7V67_021935.
  Succinate <=> Succinyl-CoA. ATP + Succinate + CoA <=> ADP + Orthophosphate + Succinyl-CoA (R00405, EC 6.2.1.5). Catalysed by succinyl-CoA synthetase alpha subunit: sucD (E7V67_001585); succinyl-CoA synthetase beta subunit: sucC (E7V67_001580).
  Succinate <=> Fumarate. Quinone + Succinate <=> Hydroquinone + Fumarate (R02164, EC 1.3.5.1). Catalysed by succinate dehydrogenase flavoprotein subunit: sdhA (E7V67_019090); succinate dehydrogenase iron-sulfur subunit: E7V67_019085; succinate dehydrogenase cytochrome b subunit: sdhC (E7V67_019100); succinate dehydrogenase membrane anchor subunit: sdhD (E7V67_019095).
  Succinate <=> Succinyl-CoA. Succinyl-CoA + Acetate <=> Acetyl-CoA + Succinate (R10343, EC 2.8.3.18). Catalysed by succinyl-CoA:acetate CoA-transferase: E7V67_019165.
  L-Threonine <=> Glycine. L-Threonine <=> Glycine + Acetaldehyde (R00751, EC 4.1.2.48). Catalysed by threonine aldolase: ltaE (E7V67_018535).
  L-Threonine <=> 2-Oxobutanoate. L-Threonine <=> 2-Oxobutanoate + Ammonia (R00996, EC 4.3.1.19). Catalysed by threonine dehydratase: ilvA.
  Links Echinenone and 3'-Hydroxyechinenone. Echinenone + 2 Reduced ferredoxin + H+ + Oxygen <=> 3'-Hydroxyechinenone + 2 Oxidized ferredoxin + H2O (R07561, EC 1.14.15.24). Catalysed by beta-carotene 3-hydroxylase: E7V67_025140.
  Links 3'-Hydroxyechinenone and Adonixanthin. 3'-Hydroxyechinenone + 2 Reduced ferredoxin + H+ + Oxygen <=> Adonixanthin + 2 Oxidized ferredoxin + H2O (R07569, EC 1.14.15.24). Catalysed by beta-carotene 3-hydroxylase: E7V67_025140.
  Echinenone <=> 3-Hydroxyechinenone. Echinenone + 2 Reduced ferredoxin + H+ + Oxygen <=> 3-Hydroxyechinenone + 2 Oxidized ferredoxin + H2O (R07562, EC 1.14.15.24). Catalysed by beta-carotene 3-hydroxylase: E7V67_025140.
  3-Hydroxyechinenone <=> Adonixanthin. 3-Hydroxyechinenone + 2 Reduced ferredoxin + H+ + Oxygen <=> Adonixanthin + 2 Oxidized ferredoxin + H2O (R07570, EC 1.14.15.24). Catalysed by beta-carotene 3-hydroxylase: E7V67_025140.
  Zeaxanthin <=> Zeaxanthin diglucoside. Zeaxanthin + 2 UDP-glucose <=> Zeaxanthin diglucoside + 2 UDP (R07574, EC 2.4.1.276). Catalysed by zeaxanthin glucosyltransferase: E7V67_025160.
  Penicillin <=> 6-Aminopenicillanate. Penicillin + H2O <=> Carboxylate + 6-Aminopenicillanate (R02170, EC 3.5.1.11). Catalysed by penicillin G amidase: E7V67_016715.
  Penicillin <=> Penicilloic acid. Penicillin + H2O <=> Penicilloic acid (R06363, EC 3.5.2.6). Catalysed by beta-lactamase class A: bla (E7V67_010560).
  Fe-coproporphyrin III <=> Coproporphyrin III. Fe-coproporphyrin III + 2 H+ <=> Coproporphyrin III + Fe2+ (R11329, EC 4.99.1.9). Catalysed by protoporphyrin/coproporphyrin ferrochelatase: hemH.
  Aminofructose 6-phosphate <=> Iminoerythrose 4-phosphate. Aminofructose 6-phosphate + D-Ribose 5-phosphate <=> Iminoerythrose 4-phosphate + Sedoheptulose 7-phosphate (R06590, EC 2.2.1.1). Catalysed by transketolase: tkt.
  AMP <=> ADP. ATP + AMP <=> 2 ADP (R00127, EC 2.7.4.3). Catalysed by adenylate kinase: adk (E7V67_006695).
  IMP <=> 1-(5'-Phosphoribosyl)-5-formamido-4-imidazolecarboxamide. IMP + H2O <=> 1-(5'-Phosphoribosyl)-5-formamido-4-imidazolecarboxamide (R01127, EC 3.5.4.10). Catalysed by phosphoribosylaminoimidazolecarboxamide formyltransferase / IMP cyclohydrolase: purH (E7V67_003475).
  IMP <=> Xanthosine 5'-phosphate. IMP + NAD+ + H2O <=> Xanthosine 5'-phosphate + NADH + H+ (R01130, EC 1.1.1.205). Catalysed by IMP dehydrogenase: guaB (E7V67_015090).
  Xanthosine 5'-phosphate <=> Xanthine. Xanthosine 5'-phosphate + Diphosphate <=> Xanthine + 5-Phospho-alpha-D-ribose 1-diphosphate (R02142, EC 2.4.2.8). Catalysed by hypoxanthine phosphoribosyltransferase: E7V67_027660.
  Xanthosine 5'-phosphate <=> Xanthosine. Xanthosine 5'-phosphate + H2O <=> Xanthosine + Orthophosphate (R02719, EC 3.1.3.5). Catalysed by 5'-nucleotidase: E7V67_004520; 5'/3'-nucleotidase: surE (E7V67_018980).
  Xanthosine <=> Xanthine. Xanthosine + Orthophosphate <=> Xanthine + alpha-D-Ribose 1-phosphate (R02297, EC 2.4.2.1). Catalysed by purine-nucleoside phosphorylase: xapA (E7V67_004605).
  L-Asparagine <=> L-Aspartate. L-Asparagine + H2O <=> L-Aspartate + Ammonia (R00485, EC 3.5.1.1). Catalysed by L-asparaginase: E7V67_025990; L-asparaginase / beta-aspartyl-peptidase: E7V67_013855.
  Sulfate <=> Adenylyl sulfate. ATP + Sulfate <=> Diphosphate + Adenylyl sulfate (R00529, EC 2.7.7.4). Catalysed by sulfate adenylyltransferase subunit 1: E7V67_007200; sulfate adenylyltransferase subunit 2: cysD (E7V67_007205).
  L-Asparagine <=> L-Aspartate. ATP + L-Aspartate + L-Glutamine + H2O <=> AMP + Diphosphate + L-Asparagine + L-Glutamate (R00578, EC 6.3.5.4). Catalysed by asparagine synthase (glutamine-hydrolysing): E7V67_028085, E7V67_028210.
  Ethanol <=> Acetaldehyde. Ethanol + NADP+ <=> Acetaldehyde + NADPH + H+ (R00746, EC 1.1.1.2). Catalysed by alcohol dehydrogenase (NADP+): E7V67_022520.
  Ethanol <=> Acetaldehyde. Ethanol + NAD+ <=> Acetaldehyde + NADH + H+ (R00754, EC 1.1.1.1). Catalysed by S-(hydroxymethyl)glutathione dehydrogenase / alcohol dehydrogenase: E7V67_003570; alcohol dehydrogenase, propanol-preferring: E7V67_014830.
  5-Phosphoribosylamine <=> 5-Phospho-alpha-D-ribose 1-diphosphate. 5-Phosphoribosylamine + Diphosphate + L-Glutamate <=> L-Glutamine + 5-Phospho-alpha-D-ribose 1-diphosphate + H2O (R01072, EC 2.4.2.14). Catalysed by amidophosphoribosyltransferase: purF (E7V67_019570).
  L-Leucine <=> 4-Methyl-2-oxopentanoate. L-Leucine + 2-Oxoglutarate <=> 4-Methyl-2-oxopentanoate + L-Glutamate (R01090, EC 2.6.1.42). Catalysed by branched-chain amino acid aminotransferase: E7V67_008020.
  Butanoyl-CoA <=> Crotonoyl-CoA. Butanoyl-CoA + FAD <=> FADH2 + Crotonoyl-CoA (R01175, EC 1.3.8.1, 1.3.8.7). Catalysed by butyryl-CoA dehydrogenase: E7V67_026460; acyl-CoA dehydrogenase: E7V67_000185, E7V67_006755, E7V67_011845.
  alpha-D-Glucose <=> beta-D-Glucose (R01602, EC 5.1.3.3). Catalysed by aldose 1-epimerase: E7V67_001865, E7V67_016845, E7V67_017005.
  beta-D-Glucose <=> beta-D-Glucose 6-phosphate. ATP + beta-D-Glucose <=> ADP + beta-D-Glucose 6-phosphate (R01600, EC 2.7.1.2). Catalysed by glucokinase: E7V67_005230, E7V67_021460.
  Apo-[acyl-carrier protein] <=> Acyl-carrier protein. CoA + Apo-[acyl-carrier protein] <=> Adenosine 3',5'-bisphosphate + Acyl-carrier protein (R01625, EC 2.7.8.7). Catalysed by holo-[acyl-carrier protein] synthase: acpS (E7V67_017175).
  alpha-D-Glucose <=> alpha-D-Glucose 6-phosphate. ATP + alpha-D-Glucose <=> ADP + alpha-D-Glucose 6-phosphate (R01786, EC 2.7.1.2). Catalysed by glucokinase: E7V67_005230, E7V67_021460.
  Prunasin <=> Mandelonitrile. Prunasin + H2O <=> Mandelonitrile + D-Glucose (R02558, EC 3.2.1.21). Catalysed by beta-glucosidase: E7V67_000710, E7V67_006535, E7V67_016970, E7V67_018390; beta-glucosidase: E7V67_000705, E7V67_012060, E7V67_021275.
  Prunasin <=> Amygdalin. Prunasin + D-Glucose <=> Amygdalin + H2O (R02985, EC 3.2.1.21). Catalysed by beta-glucosidase: E7V67_000710, E7V67_006535, E7V67_016970, E7V67_018390; beta-glucosidase: E7V67_000705, E7V67_012060, E7V67_021275.
  (S)-2-Methylbutanoyl-CoA <=> 2-Methylbut-2-enoyl-CoA. (S)-2-Methylbutanoyl-CoA + Acceptor <=> 2-Methylbut-2-enoyl-CoA + Reduced acceptor (R03172, EC 1.3.8.1, 1.3.8.7). Catalysed by butyryl-CoA dehydrogenase: E7V67_026460; acyl-CoA dehydrogenase: E7V67_000185, E7V67_006755, E7V67_011845.
  5-Phosphoribosylamine <=> 5'-Phosphoribosylglycinamide. ATP + 5-Phosphoribosylamine + Glycine <=> ADP + Orthophosphate + 5'-Phosphoribosylglycinamide (R04144, EC 6.3.4.13). Catalysed by phosphoribosylamine---glycine ligase: purD (E7V67_021860).
  5'-Phosphoribosylglycinamide <=> 5'-Phosphoribosyl-N-formylglycinamide. 10-Formyltetrahydrofolate + 5'-Phosphoribosylglycinamide <=> Tetrahydrofolate + 5'-Phosphoribosyl-N-formylglycinamide (R04325, EC 2.1.2.2). Catalysed by phosphoribosylglycinamide formyltransferase 1: purN (E7V67_021070).
  5'-Phosphoribosyl-N-formylglycinamide <=> 2-(Formamido)-N1-(5'-phosphoribosyl)acetamidine. ATP + 5'-Phosphoribosyl-N-formylglycinamide + L-Glutamine + H2O <=> ADP + Orthophosphate + 2-(Formamido)-N1-(5'-phosphoribosyl)acetamidine + L-Glutamate (R04463, EC 6.3.5.3). Catalysed by phosphoribosylformylglycinamidine synthase: purL (E7V67_013615).
  2-(Formamido)-N1-(5'-phosphoribosyl)acetamidine <=> Aminoimidazole ribotide. ATP + 2-(Formamido)-N1-(5'-phosphoribosyl)acetamidine <=> ADP + Orthophosphate + Aminoimidazole ribotide (R04208, EC 6.3.3.1). Catalysed by phosphoribosylformylglycinamidine cyclo-ligase: purM (E7V67_001415).
  Aminoimidazole ribotide <=> 5-Carboxyamino-1-(5-phospho-D-ribosyl)imidazole. ATP + Aminoimidazole ribotide + HCO3- <=> ADP + Orthophosphate + 5-Carboxyamino-1-(5-phospho-D-ribosyl)imidazole (R07404, EC 6.3.4.18). Catalysed by 5-(carboxyamino)imidazole ribonucleotide synthase: E7V67_001680.
  5-Carboxyamino-1-(5-phospho-D-ribosyl)imidazole <=> 1-(5-Phospho-D-ribosyl)-5-amino-4-imidazolecarboxylate (R07405, EC 5.4.99.18). Catalysed by 5-(carboxyamino)imidazole ribonucleotide mutase: purE (E7V67_001675).
  1-(5-Phospho-D-ribosyl)-5-amino-4-imidazolecarboxylate <=> 1-(5'-Phosphoribosyl)-5-amino-4-(N-succinocarboxamide)-imidazole. ATP + 1-(5-Phospho-D-ribosyl)-5-amino-4-imidazolecarboxylate + L-Aspartate <=> ADP + Orthophosphate + 1-(5'-Phosphoribosyl)-5-amino-4-(N-succinocarboxamide)-imidazole (R04591, EC 6.3.2.6). Catalysed by phosphoribosylaminoimidazole-succinocarboxamide synthase: E7V67_001670.
  1-(5'-Phosphoribosyl)-5-amino-4-(N-succinocarboxamide)-imidazole <=> 1-(5'-Phosphoribosyl)-5-amino-4-imidazolecarboxamide. 1-(5'-Phosphoribosyl)-5-amino-4-(N-succinocarboxamide)-imidazole <=> Fumarate + 1-(5'-Phosphoribosyl)-5-amino-4-imidazolecarboxamide (R04559, EC 4.3.2.2). Catalysed by adenylosuccinate lyase: purB (E7V67_000590), E7V67_009655.
  1-(5'-Phosphoribosyl)-5-amino-4-imidazolecarboxamide <=> 1-(5'-Phosphoribosyl)-5-formamido-4-imidazolecarboxamide. 10-Formyltetrahydrofolate + 1-(5'-Phosphoribosyl)-5-amino-4-imidazolecarboxamide <=> Tetrahydrofolate + 1-(5'-Phosphoribosyl)-5-formamido-4-imidazolecarboxamide (R04560, EC 2.1.2.3). Catalysed by phosphoribosylaminoimidazolecarboxamide formyltransferase / IMP cyclohydrolase: purH.
  2-Octaprenyl-6-methoxy-1,4-benzoquinone <=> 2-Octaprenyl-3-methyl-6-methoxy-1,4-benzoquinone. 2-Octaprenyl-6-methoxy-1,4-benzoquinone + S-Adenosyl-L-methionine <=> 2-Octaprenyl-3-methyl-6-methoxy-1,4-benzoquinone + S-Adenosyl-L-homocysteine (R04990). Catalysed by demethylmenaquinone methyltransferase / 2-methoxy-6-polyprenyl-1,4-benzoquinol methylase: ubiE.
  2-Octaprenyl-3-methyl-5-hydroxy-6-methoxy-1,4-benzoquinone <=> Ubiquinone-8. 2-Octaprenyl-3-methyl-5-hydroxy-6-methoxy-1,4-benzoquinone + S-Adenosyl-L-methionine <=> Ubiquinone-8 + S-Adenosyl-L-homocysteine (R05614, EC 2.1.1.64). Catalysed by 2-polyprenyl-6-hydroxyphenyl methylase / 3-demethylubiquinone-9 3-methyltransferase: ubiG.
  UDP-glucose <=> D-Glucose 1-phosphate. UTP + D-Glucose 1-phosphate <=> Diphosphate + UDP-glucose (R00289, EC 2.7.7.9). Catalysed by UTP--glucose-1-phosphate uridylyltransferase: galU (E7V67_015520).
  D-Fructose <=> D-Fructose 6-phosphate. ATP + D-Fructose <=> ADP + D-Fructose 6-phosphate (R00760, EC 2.7.1.4). Catalysed by fructokinase: E7V67_000600, E7V67_018410, E7V67_018635.
  Sucrose <=> D-Fructose. Sucrose + H2O <=> D-Fructose + D-Glucose (R00801, EC 3.2.1.20). Catalysed by alpha-glucosidase: E7V67_000480, E7V67_021465.
  Prephytoene diphosphate <=> all-trans-Phytoene + Diphosphate (R07270, EC 2.5.1.32). Catalysed by 15-cis-phytoene synthase: hpnD, crtB.
  Enzyme N6-(dihydrolipoyl)lysine + NAD+ <=> Enzyme N6-(lipoyl)lysine + NADH + H+ (R07618, EC 1.8.1.4). Catalysed by dihydrolipoyl dehydrogenase: lpdA, E7V67_026175.

## Other genes on the map
  plsX (E7V67_017265): phosphate acyltransferase PlsX [K03621; EC 2.3.1.274]
  E7V67_014385: SCP2 sterol-binding domain-containing protein [K24843]

Name of this pathway: Biosynthesis of secondary metabolites - Empedobacter haloabium
KEGG pathway ehb01110

## Modules complete in this genome
  Valine/isoleucine biosynthesis, pyruvate => valine / 2-oxobutanoate => isoleucine (M00019)
  Cysteine biosynthesis, serine => cysteine (M00021)
  Shikimate pathway, phosphoenolpyruvate + erythrose-4P => chorismate (M00022)
  Tryptophan biosynthesis, chorismate => tryptophan (M00023)
  Phenylalanine biosynthesis, chorismate => phenylpyruvate => phenylalanine (M00024)
  Riboflavin biosynthesis, plants and bacteria, GTP => riboflavin/FMN/FAD (M00125)
  Histidine biosynthesis, PRPP => histidine (M00026)
  Glyoxylate cycle (M00012)
  Ubiquinone biosynthesis, prokaryotes, chorismate (+ polyprenyl-PP) => ubiquinol (M00117)
  Threonine biosynthesis, aspartate => homoserine => threonine (M00018)
  Heme biosynthesis, plants and bacteria, glutamate => heme (M00121)
  Lycopene biosynthesis, geranylgeranyl-PP => lycopene (M00097)
  Leucine biosynthesis, 2-oxoisovalerate => 2-oxoisocaproate (M00432)
  dTDP-L-Rha biosynthesis, Glc-1P => dTDP-L-Rha (M00793)
  Ubiquinone biosynthesis, O2-independent, prokaryotes, chorismate (+ polyprenyl-PP) => ubiquinol (M00989)
  Zeaxanthin biosynthesis, lycopene => beta-carotene => zeaxanthin (M01045)

## Related pathways
  Glycolysis / Gluconeogenesis; Citrate cycle (TCA cycle); Pentose phosphate pathway; Ascorbate and aldarate metabolism; Ubiquinone and other terpenoid-quinone biosynthesis; Arginine biosynthesis; Purine metabolism; Alanine, aspartate and glutamate metabolism; Glycine, serine and threonine metabolism; Monobactam biosynthesis; Cysteine and methionine metabolism; Valine, leucine and isoleucine degradation; Valine, leucine and isoleucine biosynthesis; Lysine biosynthesis; Penicillin and cephalosporin biosynthesis; Carbapenem biosynthesis; Histidine metabolism; Tryptophan metabolism; Phenylalanine, tyrosine and tryptophan biosynthesis; Novobiocin biosynthesis; Cyanoamino acid metabolism; Starch and sucrose metabolism; Streptomycin biosynthesis; Polyketide sugar unit biosynthesis; Acarbose and validamycin biosynthesis; Glycerophospholipid metabolism; alpha-Linolenic acid metabolism; Glyoxylate and dicarboxylate metabolism; Butanoate metabolism; Riboflavin metabolism; Pantothenate and CoA biosynthesis; Porphyrin metabolism; Terpenoid backbone biosynthesis; Carotenoid biosynthesis; Biosynthesis of various plant secondary metabolites; Biosynthesis of siderophore group nonribosomal peptides
